Nucleotide excision repair - Chlamydia trachomatis E/Bour
KEGG pathway ctrb03420
Organism: Chlamydia trachomatis E/Bour (Prokaryotes > Bacteria > Chlamydiota > Chlamydia)
Derived from the reference map by orthology, which does not show that the pathway is active here.
Class: Genetic Information Processing > Replication and repair

Genes
BOUR_00801: transcription-repair coupling factor [K03723; EC 5.6.2.4]
BOUR_00352: excinuclease ABC subunit A [K03701]
BOUR_00623: excinuclease ABC subunit B [K03702]
BOUR_00847: excinuclease ABC subunit C [K03703]
BOUR_00648: DNA-dependent helicase II [K03657; EC 5.6.2.4]
BOUR_00153: NAD-dependent DNA ligase LigA [K01972; EC 6.5.1.2]
